One subsystem of Reference model reut, a genome-scale metabolic model of Cupriavidus necator H16: 10 reactions and 14 genes.

1. hydroxyethylthiazole kinase, EC 2.7.1.50
   ATP + 5-(2-Hydroxyethyl)-4-methylthiazole => 4-Methyl-5-(2-phosphoethyl)-thiazole + H+ + ADP  (cytosol)

2. thiamine-phosphate diphosphorylase, EC 2.5.1.3
   4-Methyl-5-(2-phosphoethyl)-thiazole + 2-Methyl-4-amino-5-hydroxymethylpyrimidine diphosphate => Diphosphate + Thiamin monophosphate  (cytosol)
   Genes: H16_A0239

3. thiamine-phosphate kinase, EC 2.7.4.16
   H+ + ATP + Thiamin monophosphate => Thiamine diphosphate + ADP  (cytosol)
   Genes: H16_A3154

4. thiamin pyrophosphatase, EC 3.6.1.15
   H2O + Thiamine diphosphate => 2 H+ + Thiamin monophosphate + Phosphate  (cytosol)
   Genes: H16_A0948

5. phosphatase, EC 3.1.3.-
   Thiamin + Phosphate <=> Thiamin monophosphate + H2O  (cytosol)
   Genes: (H16_A2434) or (H16_A0520) or (H16_B0594) or (H16_B1063) or (H16_A0786) or (H16_A2577) or (H16_B2398)

6. 2-oxoglutarate decarboxylase, EC 4.1.1.71
   H+ + 2-Oxoglutarate + Thiamine diphosphate => Succinate + CO2  (cytosol)

7. thiamine biosynthesis protein
   Aminoimidazole ribotide => 4-Amino-5-hydroxymethyl-2-methylpyrimidine  (cytosol)
   Genes: H16_A0235

8. hydroxymethylpyrimi dine kinase (ATP), EC 2.7.1.49
   ATP + 4-Amino-5-hydroxymethyl-2-methylpyrimidine => H+ + 4-Amino-2-methyl-5-phosphomethylpyrimidine + ADP  (cytosol)
   Genes: H16_A0243

9. phosphomethylpyrimidine kinase, EC 2.7.4.7
   4-Amino-2-methyl-5-phosphomethylpyrimidine + ATP + H+ => 2-Methyl-4-amino-5-hydroxymethylpyrimidine diphosphate + ADP  (cytosol)
   Genes: H16_A024

10. glycine oxidase, EC 1.4.3.19
   Glycine => Iminoglycine + H2 + H+  (cytosol)
   Genes: H16_A0236

Subsystem: Thiamine Metabolism